Pathway: Biotin metabolism - Rhodococcus sp. DK176
KEGG pathway rhde00780
Organism: Rhodococcus sp. DK176
Genes are placed on KEGG's reference pathway by orthology. The organism may not use every step.
Only part of this genome's gene assignments is listed here.
Class: Metabolism > Metabolism of cofactors and vitamins

## Reactions
- 7,8-Diaminononanoate => Dethiobiotin. ATP + 7,8-Diaminononanoate + CO2 <=> ADP + Orthophosphate + Dethiobiotin (R03182, EC 6.3.3.3). Catalysed by dethiobiotin synthetase: bioD (PSR88_05345).
- 8-Amino-7-(carboxyamino)nonanoate => Dethiobiotin. 8-Amino-7-(carboxyamino)nonanoate + ATP <=> Dethiobiotin + ADP + Orthophosphate (R12934, EC 6.3.3.3). Catalysed by dethiobiotin synthetase: bioD.
